AGORA2 Bifidobacterium breve MCC 1128: Terpenoid backbone biosynthesis
Organism: Bifidobacterium breve MCC 1128
13 reactions and 7 genes.

1. 1-deoxy-D-xylulose 5-phosphate synthase (DXPS), EC 4.1.3.37
   Glyceraldehyde 3-phosphate + H+ + Pyruvate → CO2 + 1-deoxy-D-xylulose 5-phosphate  (cytosol)
   Genes: BBM1128_RS10445
   MetaNetX MNXR55306

2. 1-deoxy-D-xylulose reductoisomerase, reversible (DXPRIr), EC 1.1.1.267
   1-deoxy-D-xylulose 5-phosphate + H+ + NADPH ⇌ 2-C-methyl-D-erythritol 4-phosphate + NADP+  (cytosol)
   Genes: BBM1128_RS07790
   MetaNetX MNXR1818

3. 2-C-methyl-D-erythritol 4-phosphate cytidylyltransferase (MEPCT), EC 2.7.7.60
   2-C-methyl-D-erythritol 4-phosphate + CTP + H+ → 4-(cytidine 5-diphospho)-2-C-methyl-D-erythritol + Diphosphate  (cytosol)
   Genes: BBM1128_RS04745
   MetaNetX MNXR69431

4. 4-(cytidine 5-diphospho)-2-C-methyl-D-erythritol kinase (CDPMEK), EC 2.7.1.148
   4-(cytidine 5-diphospho)-2-C-methyl-D-erythritol + ATP → 2-phospho-4-(cytidine 5-diphospho)-2-C-methyl-D-erythritol + ADP + H+  (cytosol)
   Genes: BBM1128_RS00460
   MetaNetX MNXR1102

5. 2-C-methyl-D-erythritol 2,4-cyclodiphosphate synthase (MECDPS), EC 4.6.1.12
   2-phospho-4-(cytidine 5-diphospho)-2-C-methyl-D-erythritol → 2-C-methyl-D-erythritol 2,4-cyclodiphosphate + CMP  (cytosol)
   Genes: BBM1128_RS00860
   MetaNetX MNXR3474

6. 2C-methyl-D-erythritol 2,4 cyclodiphosphate dehydratase (MECDPDH2), EC 1.17.7.1
   2-C-methyl-D-erythritol 2,4-cyclodiphosphate + NADH → 1-hydroxy-2-methyl-2-(E)-butenyl 4-diphosphate + H2O + NAD+  (cytosol)
   Genes: BBM1128_RS07795
   MetaNetX MNXR55700

7. 1-hydroxy-2-methyl-2-(E)-butenyl 4-diphosphate reductase (dmpp) (DMPPS), EC 1.17.1.2
   1-hydroxy-2-methyl-2-(E)-butenyl 4-diphosphate + H+ + NADH → Dimethylallyl diphosphate + H2O + NAD+  (cytosol)
   Genes: BBM1128_RS03425
   MetaNetX MNXR68731

8. 4-hydroxy-3-methylbut-2-enyl diphosphate reductase (NADP), reversible (DMPPS2r), EC 1.17.1.2
   1-hydroxy-2-methyl-2-(E)-butenyl 4-diphosphate + H+ + NADPH ⇌ Dimethylallyl diphosphate + H2O + NADP+  (cytosol)
   Genes: BBM1128_RS03425
   MetaNetX MNXR71767

9. 1-hydroxy-2-methyl-2-(E)-butenyl 4-diphosphate reductase (ipdp) (IPDPS), EC 1.17.1.2
   1-hydroxy-2-methyl-2-(E)-butenyl 4-diphosphate + H+ + NADH → H2O + Isopentenyl diphosphate + NAD+  (cytosol)
   Genes: BBM1128_RS03425
   MetaNetX MNXR55660

10. all-trans-Heptaprenyltransferase (HETT), EC 2.5.1.90
   all-trans-Heptaprenyl diphosphate + Isopentenyl diphosphate → all-trans-Octaprenyl diphosphate + Diphosphate  (cytosol)
   MetaNetX MNXR74518

11. trans-hexaprenyltranstransferase (HEXTT), EC 2.5.1.30
   all-trans-Hexaprenyl diphosphate + Isopentenyl diphosphate → all-trans-Heptaprenyl diphosphate + Diphosphate  (cytosol)
   MetaNetX MNXR69238

12. Hexaprenyl-pyrophosphate-synthase (IPFPHS), EC 2.5.1.83
   Farnesyl diphosphate + 3 Isopentenyl diphosphate → all-trans-Hexaprenyl diphosphate + 3 Diphosphate  (cytosol)
   MetaNetX MNXR57406

13. isopentenyl-diphosphateNAD(P)+ oxidoreductase (IPDPS2), EC 1.17.1.2
   1-hydroxy-2-methyl-2-(E)-butenyl 4-diphosphate + H+ + NADPH → H2O + Isopentenyl diphosphate + NADP+  (cytosol)
   Genes: BBM1128_RS03425
   MetaNetX MNXR57060

Genes: BBM1128_RS00460, BBM1128_RS03425, BBM1128_RS07790, BBM1128_RS10445, BBM1128_RS07795, BBM1128_RS00860, BBM1128_RS04745